A KEGG organism pathway
Organism: Cupriavidus necator NH9 (Prokaryotes > Bacteria > Betaproteobacteria > Cupriavidus)
Projected from a reference pathway through KEGG orthologs, so not all of it need apply to this organism.

[Reaction sequence 1]
1) L-Serine <=> O-Acetyl-L-serine. L-Serine + Acetyl-CoA <=> O-Acetyl-L-serine + CoA (R00586, EC 2.3.1.30). Catalysed by serine O-acetyltransferase: BJN34_06380.
2) O-Acetyl-L-serine + Hydrogen sulfide => L-Cysteine. O-Acetyl-L-serine + Hydrogen sulfide <=> L-Cysteine + Acetate (R00897, EC 2.5.1.47). Catalysed by cysteine synthase: BJN34_10070, BJN34_34205.

[Reaction sequence 2 (genes listed for only part of it)]
1) L-Aspartate => 4-Phospho-L-aspartate. ATP + L-Aspartate <=> ADP + 4-Phospho-L-aspartate (R00480, EC 2.7.2.4). Catalysed by aspartate kinase: BJN34_06425.
2) 4-Phospho-L-aspartate => L-Aspartate 4-semialdehyde. L-Aspartate 4-semialdehyde + Orthophosphate + NADP+ <=> 4-Phospho-L-aspartate + NADPH + H+ (R02291, EC 1.2.1.11). Catalysed by aspartate-semialdehyde dehydrogenase: BJN34_14025.
3) L-Aspartate 4-semialdehyde <=> L-Homoserine. L-Homoserine + NAD+ <=> L-Aspartate 4-semialdehyde + NADH + H+ (R01773, EC 1.1.1.3). Catalysed by homoserine dehydrogenase: BJN34_11560. Alternatively: L-Homoserine + NADP+ <=> L-Aspartate 4-semialdehyde + NADPH + H+ (R01775, EC 1.1.1.3). Catalysed by homoserine dehydrogenase: BJN34_11560.
4) L-Homoserine <=> O-Succinyl-L-homoserine. Succinyl-CoA + L-Homoserine <=> CoA + O-Succinyl-L-homoserine (R01777, EC 2.3.1.46). Catalysed by homoserine O-acetyltransferase/O-succinyltransferase: BJN34_00975.
5) O-Succinyl-L-homoserine => L-Cystathionine. Reaction R03260. No gene is listed for this step.
6) From the product of step 3: L-Homoserine => O-Phospho-L-homoserine. Reaction R01771. No gene is listed for this step.
7) O-Phospho-L-homoserine => L-Cystathionine. Reaction R13363. No gene is listed for this step.
8) L-Cystathionine => L-Homocysteine. L-Cystathionine + H2O <=> L-Homocysteine + Ammonia + Pyruvate (R01286, EC 4.4.1.13). Catalysed by cysteine-S-conjugate beta-lyase: BJN34_07345, BJN34_22260, BJN34_22270.
9) L-Homocysteine => L-Methionine. 5-Methyltetrahydrofolate + L-Homocysteine <=> Tetrahydrofolate + L-Methionine (R00946, EC 2.1.1.13). Catalysed by 5-methyltetrahydrofolate--homocysteine methyltransferase: BJN34_00665, BJN34_00670. Alternatively: 5-Methyltetrahydropteroyltri-L-glutamate + L-Homocysteine <=> Tetrahydropteroyltri-L-glutamate + L-Methionine (R04405, EC 2.1.1.14). Catalysed by 5-methyltetrahydropteroyltriglutamate--homocysteine methyltransferase: BJN34_29730.

[Reaction sequence 3 (genes listed for only part of it)]
1) L-Methionine => S-Adenosyl-L-methionine. Orthophosphate + Diphosphate + S-Adenosyl-L-methionine <=> ATP + L-Methionine + H2O (R00177, EC 2.5.1.6). Catalysed by S-adenosylmethionine synthetase: BJN34_01060.
2) S-Adenosyl-L-methionine => S-Adenosyl-L-homocysteine. S-Adenosyl-L-methionine + DNA cytosine <=> S-Adenosyl-L-homocysteine + 5-Methylcytosine in DNA (R04858, EC 2.1.1.37). Catalysed by DNA (cytosine-5)-methyltransferase 1: BJN34_12985.
3) S-Adenosyl-L-homocysteine => L-Homocysteine. S-Adenosyl-L-homocysteine + H2O <=> Adenosine + L-Homocysteine (R00192, EC 3.13.2.1). Catalysed by adenosylhomocysteinase: BJN34_01125.
4) L-Serine + L-Homocysteine => L-Cystathionine. Reaction R01290. No gene is listed for this step.

[Further reactions]
S-Adenosylmethioninamine => 5'-Methylthioadenosine. S-Adenosylmethioninamine + Putrescine <=> 5'-Methylthioadenosine + Spermidine (R01920, EC 2.5.1.16). Catalysed by spermidine synthase: BJN34_14155, BJN34_14175.
5'-Methylthioadenosine => 5-Methylthio-D-ribose. 5'-Methylthioadenosine + H2O <=> Adenine + 5-Methylthio-D-ribose (R01401, EC 3.2.2.9). Catalysed by adenosylhomocysteine nucleosidase: BJN34_17870.
5'-Methylthioadenosine => S-Methyl-5-thio-D-ribose 1-phosphate. 5'-Methylthioadenosine + Orthophosphate <=> Adenine + S-Methyl-5-thio-D-ribose 1-phosphate (R01402, EC 2.4.2.28). Catalysed by purine-nucleoside/S-methyl-5'-thioadenosine phosphorylase / adenosine deaminase: BJN34_07290.
4-Methylthio-2-oxobutanoic acid => L-Methionine. 4-Methylthio-2-oxobutanoic acid + L-Glutamate <=> L-Methionine + 2-Oxoglutarate (R07396, EC 2.6.1.57). Catalysed by aromatic-amino-acid transaminase: BJN34_06075, BJN34_27065.
S-Adenosyl-L-homocysteine => S-Ribosyl-L-homocysteine. S-Adenosyl-L-homocysteine + H2O <=> S-Ribosyl-L-homocysteine + Adenine (R00194, EC 3.2.2.9). Catalysed by adenosylhomocysteine nucleosidase: BJN34_17870.
Methanethiol => L-Methionine. O-Acetyl-L-homoserine + Methanethiol <=> L-Methionine + Acetate (R00651, EC 2.5.1.49). Catalysed by O-acetylhomoserine (thiol)-lyase: BJN34_06715, BJN34_33615.
5'-Methylthioadenosine => 5'-S-Methyl-5'-thioinosine. 5'-Methylthioadenosine + H2O <=> 5'-S-Methyl-5'-thioinosine + Ammonia (R09660, EC 3.5.4.31). Catalysed by 5-methylthioadenosine/S-adenosylhomocysteine deaminase: BJN34_30625.
S-Inosyl-L-homocysteine => S-Adenosyl-L-homocysteine. S-Adenosyl-L-homocysteine + H2O <=> S-Inosyl-L-homocysteine + Ammonia (R00193, EC 3.5.4.28). Catalysed by 5-methylthioadenosine/S-adenosylhomocysteine deaminase: BJN34_30625.
L-Homoserine => O-Acetyl-L-homoserine. Acetyl-CoA + L-Homoserine <=> CoA + O-Acetyl-L-homoserine (R01776, EC 2.3.1.31). Catalysed by homoserine O-acetyltransferase/O-succinyltransferase: BJN34_00975.
O-Acetyl-L-homoserine => L-Homocysteine. O-Acetyl-L-homoserine + Hydrogen sulfide <=> L-Homocysteine + Acetate (R01287, EC 2.5.1.49). Catalysed by O-acetylhomoserine (thiol)-lyase: BJN34_06715, BJN34_33615.
O-Acetyl-L-homoserine => L-Homocysteine. O-Acetyl-L-homoserine + Thiosulfate + Thioredoxin + H+ <=> L-Homocysteine + Sulfite + Thioredoxin disulfide + Acetate (R02026). Catalysed by O-acetylhomoserine (thiol)-lyase: BJN34_06715, BJN34_33615.
2-Oxobutanoate <=> (S)-2-Aminobutanoate. (S)-2-Aminobutanoate + 2-Oxoglutarate <=> 2-Oxobutanoate + L-Glutamate (R10991, EC 2.6.1.42). Catalysed by branched-chain amino acid aminotransferase: BJN34_03390, BJN34_25380.
(S)-2-Aminobutanoate => gamma-L-Glutamyl-L-2-aminobutyrate. ATP + L-Glutamate + (S)-2-Aminobutanoate <=> ADP + Orthophosphate + gamma-L-Glutamyl-L-2-aminobutyrate (R10993, EC 6.3.2.2). Catalysed by glutamate---cysteine ligase: BJN34_02070.
O-Succinyl-L-homoserine => L-Homocysteine. O-Succinyl-L-homoserine + Hydrogen sulfide <=> L-Homocysteine + Succinate (R01288, EC 2.5.1.-). Catalysed by O-succinylhomoserine sulfhydrylase: BJN34_11435, BJN34_13965.
L-Cysteine <=> Pyruvate. L-Cysteine + H2O <=> Hydrogen sulfide + Pyruvate + Ammonia (R00782, EC 4.4.1.13, 4.4.1.28). Catalysed by cysteine-S-conjugate beta-lyase: BJN34_07345, BJN34_22260, BJN34_22270; L-cysteine desulfidase: BJN34_14165.
3-Sulfino-L-alanine <=> L-Alanine + Sulfur dioxide (R00863, EC 4.1.1.12). Catalysed by aspartate 4-decarboxylase: BJN34_16100.
3-Sulfino-L-alanine => 3-Sulfinylpyruvate. 3-Sulfino-L-alanine + 2-Oxoglutarate <=> 3-Sulfinylpyruvate + L-Glutamate (R02619, EC 2.6.1.1). Catalysed by aspartate aminotransferase: BJN34_25635.
Mercaptopyruvate => 3-Mercaptolactate. 3-Mercaptolactate + NAD+ <=> Mercaptopyruvate + NADH + H+ (R03104, EC 1.1.1.27). Catalysed by L-lactate dehydrogenase: BJN34_03710.
Mercaptopyruvate => Pyruvate. Mercaptopyruvate + Thioredoxin <=> Hydrogen sulfide + Pyruvate + Thioredoxin disulfide (R03105, EC 2.8.1.2). Catalysed by thiosulfate/3-mercaptopyruvate sulfurtransferase: BJN34_14745.
L-Cysteine <=> Mercaptopyruvate. L-Cysteine + 2-Oxoglutarate <=> Mercaptopyruvate + Glutamate (R00896, EC 2.6.1.1). Catalysed by aspartate aminotransferase: BJN34_25635.
L-Cysteate <=> 3-Sulfopyruvate. L-Cysteate + 2-Oxoglutarate <=> 3-Sulfopyruvate + L-Glutamate (R02433, EC 2.6.1.1). Catalysed by aspartate aminotransferase: BJN34_25635.
L-Cysteine <=> D-Cysteine (R00903, EC 5.1.1.10). Catalysed by amino-acid racemase: BJN34_25560.
L-Cystine => Thiocysteine. L-Cystine + H2O <=> Pyruvate + Ammonia + Thiocysteine (R02408, EC 4.4.1.13). Catalysed by cysteine-S-conjugate beta-lyase: BJN34_07345, BJN34_22260, BJN34_22270.
L-Serine => Dehydroalanine. L-Serine <=> Dehydroalanine + H2O (R00590, EC 4.3.1.17). Catalysed by L-serine dehydratase: BJN34_19335.
O-Phospho-L-serine <=> 3-Phosphonooxypyruvate. O-Phospho-L-serine + 2-Oxoglutarate <=> 3-Phosphonooxypyruvate + L-Glutamate (R04173, EC 2.6.1.52). Catalysed by phosphoserine aminotransferase: BJN34_04460.
3-Phosphonooxypyruvate <=> 3-Phospho-D-glycerate. 3-Phospho-D-glycerate + NAD+ <=> 3-Phosphonooxypyruvate + NADH + H+ (R01513, EC 1.1.1.95). Catalysed by D-3-phosphoglycerate dehydrogenase / 2-oxoglutarate reductase: BJN34_19800, BJN34_25220.
O-Phospho-L-serine => L-Cysteine. O-Phospho-L-serine + Hydrogen sulfide <=> L-Cysteine + Orthophosphate (R07274, EC 2.5.1.47). Catalysed by cysteine synthase: BJN34_10070, BJN34_34205.
1-Aminocyclopropane-1-carboxylate => 2-Oxobutanoate. 1-Aminocyclopropane-1-carboxylate + H2O <=> 2-Oxobutanoate + Ammonia (R00997, EC 3.5.99.7). Catalysed by 1-aminocyclopropane-1-carboxylate deaminase: BJN34_23955.
O-Acetyl-L-serine => S-Sulfo-L-cysteine. O-Acetyl-L-serine + Thiosulfate <=> S-Sulfo-L-cysteine + Acetate (R03132, EC 2.5.1.144). Catalysed by S-sulfo-L-cysteine synthase (O-acetyl-L-serine-dependent): BJN34_04540.
(S)-3-Sulfolactate <=> 3-Sulfopyruvate. (S)-3-Sulfolactate + NAD+ <=> 3-Sulfopyruvate + NADH + H+ (R05693, EC 1.1.1.310). Catalysed by (S)-sulfolactate dehydrogenase: BJN34_26760.
(2R)-3-Sulfolactate <=> 3-Sulfopyruvate. (2R)-3-Sulfolactate + NAD+ <=> 3-Sulfopyruvate + NADH + H+ (R07136, EC 1.1.1.37). Catalysed by malate dehydrogenase: BJN34_14110.
(2R)-3-Sulfolactate <=> 3-Sulfopyruvate. (2R)-3-Sulfolactate + NADP+ <=> 3-Sulfopyruvate + NADPH + H+ (R07137, EC 1.1.1.338). Catalysed by (2R)-3-sulfolactate dehydrogenase (NADP+): BJN34_26765.
(2R)-3-Sulfolactate => HSO3- + Pyruvate. (2R)-3-Sulfolactate <=> Pyruvate + HSO3- (R07633, EC 4.4.1.24). Catalysed by (2R)-sulfolactate sulfo-lyase subunit alpha: BJN34_26750; (2R)-sulfolactate sulfo-lyase subunit beta: BJN34_26755.

Name of this pathway: Cysteine and methionine metabolism - Cupriavidus necator NH9
KEGG pathway cuh00270
Class: Metabolism > Amino acid metabolism

[Modules complete in this genome]
Cysteine biosynthesis, serine => cysteine (M00021)
